946_or_mb1_mdr_rdr_dp_mb2_lib_bz_fix (JorgeAEP/JorgeEspejel_MasterThesis): Exchange and demand reactions
Organism: an organism or community that the file does not name
331 reactions.

Boundary reactions, extracellular space, both ways: 1,2-Diacyl-sn-glycerol (dihexadecanoyl, n-C16:0); 1,2-Diacyl-sn-glycerol (dioctadecanoyl, n-C18:0); 1 Acyl sn glycerol hexadecanoate; 1 Acyl sn glycerol octadecanoate; 1 Acyl sn glycerol nC181d9; 1 Acyl sn glycerol nC182d9d12; 2,3-diaminopropionate; N 2 methyl 3 5 dinitrophenyl 4 methyl 3 5 dinitroaniline; 2-Phosphoglycolate; 3,4-Dihydroxybenzoate; 3,4-Dihydroxy-trans-cinnamate; N N bis 3 5 dinitrotolyl amine; 3 AMP; 3 CMP; 3 Hydroxy 4 acetylthiobutanoic acid; 3-Methylbutanoic acid; 3-Oxoadipate; 4-Hydroxy-benzyl alcohol; 4-Hydroxybenzaldehyde; 4-Hydroxybenzoate; 4 Hydroxyphenylacetic acid C8H8O3; 4-Hydroxyphenylacetate; Trans 4 Hydroxy L proline; 4 Oxopentanoate; 5'-deoxyribose; 5-Methylthio-5-deoxy-D-ribulose 1-phosphate; 6 acetylthiohexanoic acid; 6-Hydroxynicotinate; L-alanine-L-glutamate; L-Cysteate; N-Carbamoylputrescine; 3 Hydroxy 10 phenyldecanoic acid; 3 Hydroxy 7 phenylheptanoic acid; 3 Hydroxy 9 phenylnonanoic acid; 3 Hydroxy 8 phenyloctanoic acid; D-Arabitol; Acetate; Acetoacetate; Acetaldehyde; N-Acetyl-D-glucosamine; N-Acetyl-D-mannosamine; N-Acetylneuraminate; Cis-Aconitate; R Acetoin; Acetamide; Adenine; Adenosine; Agmatine; Ala L asp L; Ala L glu L; D-Alanine; L-Alanine; D-Alanyl-D-alanine; L alaninylhistidine; L alaninylleucine; L alaninylthreonine; L alaninyltryptophan; Allantoin; N-Acetyl-D-glucosamine(anhydrous)N-Acetylmuramic acid; Ampicillin; L-Arabinose; Arbutin 6-phosphate; Arbutin; L-Arginine; L-Ascorbate; L-Asparagine; Arsenite; Arsenate; L-Aspartate; Beta alanylL alanine; Beta alanyl beta alanine; Beta alanylL glycine; Beta alanylL leucine; Beta Alaninamide; Biotin; Butyrate (n-C4:0); Butanesulfonate; Butanesulfonate; Benzoate; Calcium; L-Carnosine; Cadmium; Cellobiose; Cys Gly; Methanethiol; Choline; Chsterol c; N,N'-diacetylchitobiose; Citrate; Chloride; Chloramphenicol; Carboxymycobactin T (R=8 carbon, final carbon is carboxyl group); CO2; Carbon monoxide; Co2+; L-Carnitine; Chromate; Creatinine; Cytosine; Copper; Hydrogen cyanide; Cyanate; L-Cysteine; Cytidine; 2,3-dihydroxybenzoate; 1 2 Diacyl sn glycerol nC181d9; 1 2 Diacyl sn glycerol nC182d9d12; Decanoate (n-C10:0); Dextrin; Dimethyl sulfide; Dimethyl sulfone; Dimethyl sulfoxide; Doxorubicin; Deoxyribose; 1-deoxy-D-xylulose; L Ectoine; Enterochelin; Ethanesulfonate; Ethanesulfonate; Ethanol; Formaldehyde; Iron(III) chelated carboxymycobactin T (R=8 carbon, final carbon is carboxyl group); Fe2+; Iron (Fe3+); Fe(III)dicitrate; 2-3-dihydroxybenzoylserine trimer-Fe-III; Ferrypyoverdine P putida KT2440 specific; Fe-enterobactin; Ferulate; Folate; Formate; D-Fructose; L-fuculose; Fumarate; Fusidic acid; Sn-Glycero-3-phosphocholine; Sn-Glycero-3-phospho-1-inositol; Glycerophosphoserine; Beta D-Galactose; D-Galactose; D-Galactarate; D-Galactonate; D Galactarate; Galactitol; D-Galacturonate; D-Glucosamine; D-Glucose; Alpha D-glucose; D Gluconate; D-Glucarate.
Boundary reactions, extracellular space, both ways: D-Glucuronate; L-Glutamine; L-Glutamate; Gly asn L; Gly asp L; Glycine; Gly glu L; Gly pro L C7H12N2O3; Glycine betaine; Glycerol 2-phosphate; Glycerol 3-phosphate; Glycerol; Glycol; L glycinylglutamine; L glycinylglutamate; Glycylglycine; L Glycinylmethionine; Glycylphenylalanine; L glycinylserine; Guanosine; Reduced glutathione; Guanine; Hydrogen; Hydrogen peroxide; H2O; Hydrogen sulfide; H+; Bicarbonate; Hexadecanoate (n-C16:0); Hexanesulfonate; Mercury charged 2; 3-[(3aS,4S,5R,7aS)-5-hydroxy-7a-methyl-1-oxo-octahydro-1H-indene-4-carboxylate; L-Histidine; L histidinylglycine; L histidinylhistidine; L-Homoserine; Heptanoate; Hexanoate (n-C6:0); Hypoxanthine; Isocitrate; Indole 3 acetaldehyde; L-Isoleucine; Indole 3 acetate; Indole; Myo-Inositol; Inosine; Isethionic acid; Iron bound extracellular staphyloferrin A; Iron bound extracellular staphyloferrin B; Isethionate; Potassium; D-Lactate; L-Lactate; Lactose; D Leucine; L-Leucine; Leucylleucine; Linoleic acid (all cis C18:2) n-6; D-Lysine; L-Lysine; M-Xylene; D-Malate; L-Malate; Maltose; Maltoheptaose; Maltohexaose; Maltotriose; D-Mannose; Methanol; Met L ala L C8H16N2O3S; D-Methionine; L-Methionine; L methionine R oxide; L Methionine S oxide; Magnesium; Manganese; D-Mannitol; Molybdate; Methanesulfonate; Nitrous oxide; Sodium; Nicotinate; Ammonium; Nickel; NMN; Nitrite; Nitrate; Nitric oxide; Nonanoate; Novobiocin; O2; Oxaloacetate; Octadecanoate (n-C18:0); Octadecenoate (n-C18:1); Octanoate (n-C8:0); Ornithine; Orotate; Oxalate; P-methyltoluene; Phenylethyl alcohol; Phenethylamine; Pentanesulfonate; Phenol palmitic acid; L-Phenylalanine; 10 Phenyldecanoic acid; 7 Phenylheptanoic acid; 6 Phenylhexanoic acid; Protoheme; 9 Phenylnonanoic acid; 8 Phenyloctanoic acid; 5 phenylvaleric acid; Phosphate; Pimelate; Propionate (n-C3:0); Phenol phthiocerol dimycocerosate (Mtb); 1-Propanol; L-Proline; L-Prolinylglycine; Proline-histidine-glutamine tripeptide; Pentanoate; Putrescine; Petroselaidic acid; Pyoverdine P putida specific; Pyruvate; D-Ribose; L-Rhamnose; N Ribosylnicotinamide; Sulfur; Salmochelin-S4; Salmochelin-S4-Fe-III; D-Sorbitol; Selenate; L-Serine; Serine-glutamine-glycine tripeptide; Siroheme; Shikimate; Selenite; Sulfite; Sulfate; Spermidine; Staphyloferrin A; Staphyloferrin B; Succinate; Sucrose; Sulfoacetate; Sulfoacetate; Triacylglycerol hexadecanoate; Triacylglycerol octadecanoate; Triacylglycerol nC181d9; Triacylglycerol nC182d9d12.
Boundary reactions, extracellular space, both ways: D-tartrate; L-tartrate; Taurine; Tricarballylate; Thiocyanate; Tetrathionate; L-Threonine; Thymine; 2 4 6 Trinitrotoluene; Toluene; Trehalose; L-Tryptophan; Thiosulfate; Trithionate; Tetracycline; D Tyrosine; L-Tyrosine; Uracil; Urate; D Valine; L-Valine; Vanillin; Vanillate; D-Xylose; L-Xylulose; Zinc.
Boundary reactions, cytosol, leaves the system: 2-Octaprenyl-6-hydroxyphenol; P-Cresol; S-Adenosyl-4-methylthio-2-oxobutanoate; Heme O C49H56FeN4O5; Molybdate.